# Cardiolipin Biosynthesis CL(a-13:0/i-13:0/i-19:0/i-14:0) (SMP0045817, PW046723)

Organism: Homo sapiens
Category: Disease

## Summary
Cardiolipin (CL) is an important component of the inner mitochondrial membrane where it constitutes about 20% of the total lipid composition. It is essential for the optimal function of numerous enzymes that are involved in mitochondrial energy metabolism. (Wikipedia) Cardiolipin biosynthesis occurs mainly in the mitochondria, but there also exists an alternative synthesis route for CDP-diacylglycerol that takes place in the endoplasmic reticulum. This second route may supplement this pathway. All membrane-localized enzymes are coloured dark green in the image. First, dihydroxyacetone phosphate (or glycerone phosphate) from glycolysis is used by the cytosolic enzyme glycerol-3-phosphate dehydrogenase [NAD(+)] to synthesize sn-glycerol 3-phosphate. Second, the mitochondrial outer membrane enzyme glycerol-3-phosphate acyltransferase esterifies an acyl-group to the sn-1 position of sn-glycerol 3-phosphate to form 1-acyl-sn-glycerol 3-phosphate (lysophosphatidic acid or LPA). Third, the enzyme 1-acyl-sn-glycerol-3-phosphate acyltransferase converts LPA into phosphatidic acid (PA or 1,2-diacyl-sn-glycerol 3-phosphate) by esterifying an acyl-group to the sn-2 position of the glycerol backbone. PA is then transferred to the inner mitochondrial membrane to continue cardiolipin synthesis. Fourth, magnesium-dependent phosphatidate cytidylyltransferase catalyzes the conversion of PA into CDP-diacylglycerol. Fifth, CDP-diacylglycerol--glycerol-3-phosphate 3-phosphatidyltransferase synthesizes phosphatidylglycerophosphate (PGP). Sixth, phosphatidylglycerophosphatase and protein-tyrosine phosphatase dephosphorylates PGP to form phosphatidylglycerol (PG). Last, cardiolipin synthase catalyzes the synthesis of cardiolipin by transferring a phosphatidyl group from a second CDP-diacylglycerol to PG. It requires a divalent metal cation cofactor. Newly synthesized cardiolipins undergo remodeling, a process carried out by the enzyme tafazzin. A mutated tafazzin gene disrupts this post-synthetic remodeling and causes Barth syndrome (BTHS), an X-linked human disease (PMID: 16973164). BTHS patients seem to lack acyl specificity and consequently, many potential cardiolipin species can exist (PMID: 16226238).

## Steps
1. NADH + Dihydroxyacetone phosphate + Hydrogen Ion => NAD + Glycerol 3-phosphate; enzyme: Glycerol-3-phosphate dehydrogenase [NAD(+)], cytoplasmic (GPD1)
2. Anteisotridecanoyl-CoA + Glycerol 3-phosphate => Coenzyme A + LPA(a-13:0/0:0); enzyme: Glycerol-3-phosphate acyltransferase 1, mitochondrial (GPAM)
3. LPA(a-13:0/0:0) + Isotridecanoyl-CoA => Coenzyme A + PA(a-13:0/i-13:0); enzyme: 1-acyl-sn-glycerol-3-phosphate acyltransferase epsilon (AGPAT5)
4. Cytidine triphosphate + PA(a-13:0/i-13:0) => CDP-DG(a-13:0/i-13:0) + Pyrophosphate; enzyme: Phosphatidate cytidylyltransferase 2 (CDS2); EC 2.7.7.41
5. CDP-DG(a-13:0/i-13:0) + Glycerol 3-phosphate => Cytidine monophosphate + PGP(a-13:0/i-13:0); enzyme: CDP-diacylglycerol--glycerol-3-phosphate 3-phosphatidyltransferase, mitochondrial (PGS1); EC 2.7.8.5
6. PGP(a-13:0/i-13:0) + Water => PG(a-13:0/i-13:0) + Phosphate; enzyme: Phosphatidylglycerophosphatase and protein-tyrosine phosphatase 1 (PTPMT1)
7. CDP-DG(i-19:0/i-14:0) + PG(a-13:0/i-13:0) => Cytidine monophosphate + CL(a-13:0/i-13:0/i-19:0/i-14:0); enzyme: Cardiolipin synthase (CRLS1)

## Linked pathways
Glycolysis via Dihydroxyacetone phosphate

## Proteins
Phosphatidate cytidylyltransferase 2 (CDS2, O95674); Cardiolipin synthase (CRLS1, Q9UJA2); CDP-diacylglycerol--glycerol-3-phosphate 3-phosphatidyltransferase, mitochondrial (PGS1, Q32NB8); Glycerol-3-phosphate acyltransferase 1, mitochondrial (GPAM, Q9HCL2); Glycerol-3-phosphate dehydrogenase [NAD(+)], cytoplasmic (GPD1, P21695); Phosphatidylglycerophosphatase and protein-tyrosine phosphatase 1 (PTPMT1, Q8WUK0); 1-acyl-sn-glycerol-3-phosphate acyltransferase epsilon (AGPAT5, Q9NUQ2)

## Metabolites
Anteisotridecanoyl-CoA; CDP-DG(a-13:0/i-13:0); CDP-DG(i-19:0/i-14:0); CL(a-13:0/i-13:0/i-19:0/i-14:0); Coenzyme A; Cytidine monophosphate; Cytidine triphosphate; Dihydroxyacetone phosphate; Glycerol 3-phosphate; Hydrogen Ion; Isotridecanoyl-CoA; LPA(a-13:0/0:0); NAD; NADH; PA(a-13:0/i-13:0); PG(a-13:0/i-13:0); PGP(a-13:0/i-13:0); Phosphate; Pyrophosphate; Water

## References
PMID 16678169, PMID 21173190, PMID 22409430, PMID 18238778, PMID 16460752, PMID 24549054, PMID 7772607, PMID 14702039, PMID 17974005